AGORA2 Salmonella enterica subsp enterica serovar Agona str 22 H 04: Pyruvate metabolism
Organism: Salmonella enterica subsp enterica serovar Agona str 22 H 04
33 reactions and 64 genes.

1. S-(2-Hydroxyacyl)glutathione hydrolase (2HAGH)
   Water + S-(2-Hydroxyacyl)glutathione <-> 2-Hydroxy carboxylate + Reduced glutathione  (cytosol)
   Genes: WP_000286123.1

2. Lactoylglutathione Lyase (LGTHL), EC 4.4.1.5
   Reduced glutathione + methylglyoxal -> (R)-S-lactoylglutathionate(1-)  (cytosol)
   Genes: SA22_RS09565 or WP_001237787.1

3. Hydroxyacylglutathione Hydrolase (GLYOX), EC 3.1.2.6
   Water + (R)-S-lactoylglutathionate(1-) -> Reduced glutathione + proton + D-lactate  (cytosol)
   Genes: (SA22_RS28080 or WP_001052773.1) or WP_000286123.1

4. D-Lactate dehydrogenase irreversible (D_LACD), EC 1.1.2.4, 1.1.2.5
   2 Ferricytochrome c + D-lactate -> 2 Ferrocytochrome C + 2 proton + Pyruvate  (cytosol)
   Genes: WP_000095234.1 or SA22_RS21905 or SA22_RS18680

5. 2-aceto-2-hydroxybutanoate synthase (ACHBS), EC 2.2.1.6
   2-Oxobutanoate + proton + Pyruvate -> (S)-2-Aceto-2-hydroxybutanoate + Carbon dioxide  (cytosol)
   Genes: WP_000168438.1

6. acetylenedicarboxylate carboxy-lyase (pyruvate-forming) (ACTLDCCL)
   Acetylenedicarboxylate + Water + proton <-> Carbon dioxide + Pyruvate  (cytosol)
   Genes: WP_001173237.1

7. D-Lactate Dehydrogenase (LDH_D), EC 1.1.1.28
   D-lactate + Nicotinamide adenine dinucleotide <-> proton + Nicotinamide adenine dinucleotide - reduced + Pyruvate  (cytosol)
   Genes: (WP_000095234.1 or SA22_RS21905 or SA22_RS18680) or (SA22_RS18680 or SA22_RS21905 or WP_000095234.1)

8. pyruvate formate lyase (PFL), EC 2.3.1.54
   Coenzyme A + Pyruvate -> Acetyl-CoA + Formate  (cytosol)
   Genes: (SA22_RS24245 or SA22_RS20155 or SA22_RS14035) or (SA22_RS24240 or SA22_RS20145)

9. acetaldehyde dehydrogenase (acetylating) (ACALD), EC 1.2.1.10
   Acetaldehyde + Coenzyme A + Nicotinamide adenine dinucleotide <-> Acetyl-CoA + proton + Nicotinamide adenine dinucleotide - reduced  (cytosol)
   Genes: SA22_RS18175 or SA22_RS19870

10. Acetyl-CoA:carbon-dioxide ligase (ADP-forming) (ACCOACL), EC 6.4.1.2
   Acetyl-CoA + Carboxybiotin-carboxyl-carrier protein -> Holocarboxylase (biotin covalent bound to Lys residue of apoC) + Malonyl-CoA  (cytosol)
   Genes: SA22_RS27090 and SA22_RS23015

11. Pyruvate-flavodoxin oxidoreductase (EC 1.2.7.-) (POR4), EC 1.2.7.1
   Acetyl-CoA + Carbon dioxide + Reduced ferredoxin <-> Coenzyme A + Oxidized ferredoxin + proton + Pyruvate  (cytosol)
   Genes: SA22_RS18665

12. pyruvate oxidase (POX), EC 1.2.2.2
   Water + Pyruvate + Ubiquinone-8 -> Acetate + Carbon dioxide + Ubiquinol-8  (cytosol)
   Genes: SA22_RS24015

13. acetate kinase (ACKr), EC 2.7.2.1
   Acetate + ATP <-> Acetyl phosphate + ADP  (cytosol)
   Genes: (WP_000095689.1 or SA22_RS23160 or SA22_RS14040) or (WP_000120647.1 or SA22_RS14040 or WP_001001854.1)

14. acylphosphatase (2) (ACYP_2), EC 3.6.1.7
   Acetyl phosphate + Water -> Acetate + proton + hydrogenphosphate  (cytosol)
   Genes: SA22_RS20445

15. Pyrophosphate:acetate phosphotransferase (PPIACPT)
   Acetate + Diphosphate -> Acetyl phosphate + hydrogenphosphate  (cytosol)
   Genes: WP_000428749.1 or SA22_RS10845 or SA22_RS25065 or WP_000855343.1

16. phosphotransacetylase (PTAr), EC 2.3.1.8
   Acetyl-CoA + hydrogenphosphate <-> Acetyl phosphate + Coenzyme A  (cytosol)
   Genes: SA22_RS23155 or WP_000086692.1

17. pyruvate decarboxylase (PYRDC), EC 4.1.1.1
   proton + Pyruvate -> Acetaldehyde + Carbon dioxide  (cytosol)
   Genes: SA22_RS22830 or SA22_RS22830

18. pyruvate oxidase (PYROX), EC 1.2.3.3
   proton + O2 + hydrogenphosphate + Pyruvate -> Acetyl phosphate + Carbon dioxide + Hydrogen peroxide  (cytosol)
   Genes: WP_000815324.1

19. D-lactate dehydrogenase (LDH_D2), EC 1.1.2.4
   D-lactate + Ubiquinone-8 -> Pyruvate + Ubiquinol-8  (cytosol)
   Genes: SA22_RS21905 or SA22_RS18680 or WP_000095234.1

20. aldehyde dehydrogenase (aminoacetaldehyde, nad[c]) (AACGLYDH), EC 1.2.1.3
   Aminoacetaldehyde + Water + Nicotinamide adenine dinucleotide <-> Glycine + 2 proton + Nicotinamide adenine dinucleotide - reduced  (cytosol)
   Genes: WP_001075642.1 or WP_000985847.1 or SA22_RS08475 or WP_000153505.1 or WP_001097674.1 or WP_000183988.1

21. (R)-Acetoin racemase (ACTNR)
   (R)-Acetoin <-> (S)-Acetoin  (cytosol)
   Genes: SA22_RS26530 or SA22_RS23735 or WP_000816286.1

22. 2-Oxogluterate synthase (AKGS), EC 1.2.4.2, 1.8.1.4, 2.3.1.61
   Carbon dioxide + Nicotinamide adenine dinucleotide - reduced + Succinyl-CoA -> 2-Oxoglutarate + Coenzyme A + Nicotinamide adenine dinucleotide  (cytosol)
   Genes: SA22_RS13575 or SA22_RS13570 or WP_000972961.1

23. alcohol dehydrogenase (glycerol) (ALCD19), EC 1.1.1.1
   D-Glyceraldehyde + proton + Nicotinamide adenine dinucleotide - reduced <-> Glycerol + Nicotinamide adenine dinucleotide  (cytosol)
   Genes: SA22_RS19095 or SA22_RS18175 or SA22_RS24970 or WP_000152567.1 or WP_000864936.1

24. 2-Hydroxyethylenedicarboxylate hydro-lyase (HEDCHL)
   enol-Oxaloacetate <-> Acetylenedicarboxylate + Water  (cytosol)
   Genes: WP_001173237.1

25. Lactaldehyde Dehydrogenase (LCADi), EC 1.2.1.22
   Water + (S)-lactaldehyde + Nicotinamide adenine dinucleotide -> 2 proton + L-lactate + Nicotinamide adenine dinucleotide - reduced  (cytosol)
   Genes: SA22_RS12770 or SA22_RS23555

26. S lactate acetaldehyde lyase formate forming (LACL)
   L-lactate -> Acetaldehyde + Formate  (cytosol)
   Genes: SA22_RS16050

27. L-Lactate dehydrogenase, irreversible (L_LACD)
   2 Ferricytochrome c + L-lactate -> 2 Ferrocytochrome C + 2 proton + Pyruvate  (cytosol)
   Genes: SA22_RS12845

28. L-Lactate dehydrogenase (ubiquinone) (L_LACD2), EC 1.1.2.3
   L-lactate + Ubiquinone-8 -> Pyruvate + Ubiquinol-8  (cytosol)
   Genes: SA22_RS12845

29. L-Lactate dehydrogenase (menaquinone) (L_LACD3), EC 1.1.2.3
   L-lactate + Menaquinone 8 -> Menaquinol 8 + Pyruvate  (cytosol)
   Genes: SA22_RS12845

30. Lactaldehyde reductase (glycolaldehyde) (LCAR2)
   glycolaldehyde + proton + Nicotinamide adenine dinucleotide - reduced <-> 1,2-Ethanediol + Nicotinamide adenine dinucleotide  (cytosol)
   Genes: WP_000013562.1 or SA22_RS07730 or WP_000009261.1

31. Malic Enzyme (NADP) (ME2), EC 1.1.1.40
   L-malate + Nicotinamide adenine dinucleotide phosphate -> Carbon dioxide + Nicotinamide adenine dinucleotide phosphate - reduced + Pyruvate  (cytosol)
   Genes: SA22_RS19910 or WP_000344299.1

32. Methylglyoxal Synthase (MGSA), EC 4.2.3.3
   Dihydroxyacetone phosphate -> methylglyoxal + hydrogenphosphate  (cytosol)
   Genes: WP_000424187.1 or SA22_RS20410

33. phosphoenolpyruvate carboxylase (PPC), EC 4.1.1.31
   Carbon dioxide + Water + Phosphoenolpyruvate -> proton + Oxaloacetate + hydrogenphosphate  (cytosol)
   Genes: SA22_RS23900 or WP_001005548.1